sucrose degradation I (sucrose phosphotransferase) in an organism or community that the file does not name
Subsystem of C_beijerinckii_791 (DriesClose/Validation-PaRMMoSaHN), a genome-scale metabolic model of an organism or community that the file does not name. It holds 3 reactions and 1 gene.

- ATP + D-Fructose -> H+ + ADP + D-fructose-6-phosphate in the cytosol. ATP:D-fructose 6-phosphotransferase (EC 2.7.1.4), encoded by HFBJIN_19815.
- ATP + D-Fructose -> H+ + ADP + 6-O-phosphonato-beta-D-fructofuranose in the cytosol. ATP:D-fructose 6-phosphotransferase (EC 2.7.1.4), encoded by HFBJIN_19815.
- ATP + FRUCTOSE -> H+ + ADP + 6-O-phosphonato-beta-D-fructofuranose in the cytosol. ATP:D-fructose 6-phosphotransferase (EC 2.7.1.4), encoded by HFBJIN_19815.